One subsystem of ectocyc (bioasp/meneco), a genome-scale metabolic model of an organism or community that the file does not name: 3 reactions.
The model file names no subsystems; reactions are grouped by the subsystem or pathway that their identifiers have in BiGG, VMH, KEGG or MetaCyc, so a group may be only a fragment of its pathway.

1. (R)-Lactate:NAD+ oxidoreductase
   pyruvate: C3H3O3 + NADH: C21H27N7O14P2 + H+: H => (R)-lactate: C3H5O3 + NAD+: C21H26N7O14P2  (CCO-CYTOSOL)

2. L-Glutamate:NAD+ oxidoreductase (deaminating)
   L-glutamate: C5H8NO4 + H2O: H2O + NAD+: C21H26N7O14P2 => 2-oxoglutarate: C5H4O5 + ammonia: H3N + NADH: C21H27N7O14P2 + 2 H+: H  (CCO-CYTOSOL)

3. L-Alanine:2-oxoglutarate aminotransferase
   2-oxoglutarate: C5H4O5 + L-alanine: C3H7NO2 <=> L-glutamate: C5H8NO4 + pyruvate: C3H3O3  (CCO-CYTOSOL)

Subsystem: L-alanine degradation II (to D-lactate)